peptidoglycan recycling I in an organism or community that the file does not name
Subsystem of B_wexlerae (DriesClose/Validation-PaRMMoSaHN), a genome-scale metabolic model of an organism or community that the file does not name. It holds 7 reactions and 6 genes.

reaction | equation | compartment | EC | gene rule | PMID
UTP:N-acetyl-alpha-D-glucosamine-1-phosphate uridylyltransferase | UTP + N-Acetyl-D-glucosamine1-phosphate <-> PPi + UDP-N-acetylglucosamine | cytosol | 2.7.7.23 | - | -
Phosphoenolpyruvate:UDP-N-acetyl-D-glucosamine 1-carboxyvinyl-transferase | Phosphoenolpyruvate + UDP-N-acetylglucosamine -> Phosphate + UDP-N-acetylglucosamine enolpyruvate | cytosol | 2.5.1.7 | KMAKEL_07950 or KMAKEL_12935 | -
UDP-N-acetylmuramate:NADP+ oxidoreductase | H+ + NADH + UDP-N-acetylglucosamine enolpyruvate -> NAD + UDP-MurNAc | cytosol | 1.3.1.98, 1.1.1.158 | KMAKEL_14550 | -
UDP-N-acetylmuramate:NADP+ oxidoreductase | H+ + NADPH + UDP-N-acetylglucosamine enolpyruvate -> NADP + UDP-MurNAc | cytosol | 1.3.1.98, 1.1.1.158 | KMAKEL_14550 | -
N-Acetyl-D-glucosamine-6-phosphate amidohydrolase | H2O + N-Acetyl-D-glucosamine 6-phosphate -> Acetate + D-Glucosamine phosphate | cytosol | 3.5.1.25, 3.5.1.80 | KMAKEL_06945 or KMAKEL_08510 | -
N-Acetyl-D-galactosamine 6-phosphate amidohydrolase | H2O + N-Acetyl-D-galactosamine 6-phosphate <-> Acetate + D-Galactosamine 6-phosphate | cytosol | 3.5.1.25, 3.5.1.80 | KMAKEL_06945 or KMAKEL_08510 | -
D-Glucosamine 1-phosphate 1,6-phosphomutase | D-Glucosamine1-phosphate <-> D-Glucosamine phosphate | cytosol | 5.4.2.10 | KMAKEL_12635 | -